ATLASmodel_new (apachecolab/GEM-Generation-Pipeline): Reactions with no subsystem (part 409 of 453)
Organism: an organism or community that the file does not name
133845 reactions.

119415. R115743
   Chondroitin 4-sulfate + Dehydroepiandrosterone sulfate <=> Dehydroepiandrosterone + Chondroitin 4,6-sulfate

119416. R115804
   Chondroitin 6-sulfate + Dehydroepiandrosterone sulfate <=> Dehydroepiandrosterone + Chondroitin 4,6-sulfate

119417. R115862
   Dehydroepiandrosterone + Cortisol 21-sulfate <=> Cortisol + Dehydroepiandrosterone sulfate

119418. R115924
   Estradiol-17beta + Dehydroepiandrosterone sulfate <=> Dehydroepiandrosterone + Estradiol-17beta 3-sulfate

119419. R115980
   Polyvinyl alcohol + Dehydroepiandrosterone sulfate <=> Dehydroepiandrosterone + Polyvinyl sulfate

119420. R115130
   Sterol + Polyvinyl sulfate <=> Polyvinyl alcohol + Steryl sulfate

119421. R115082
   D-Glucuronate + Steryl sulfate <=> Sterol + L-Iduronate 2-sulfate

119422. R115068
   D-Glucuronate + Chondroitin 4,6-sulfate <=> Chondroitin 6-sulfate + L-Iduronate 2-sulfate

119423. R115069
   D-Glucuronate + Chondroitin 4,6-sulfate <=> Chondroitin 4-sulfate + L-Iduronate 2-sulfate

119424. R115070
   D-Glucuronate + Psychosine sulfate <=> Psychosine + L-Iduronate 2-sulfate

119425. R115147
   Sterol + Psychosine sulfate <=> Psychosine + Steryl sulfate

119426. R115277
   Quercetin + Psychosine sulfate <=> Quercetin 3-sulfate + Psychosine

119427. R115362
   Chondroitin + Psychosine sulfate <=> Chondroitin 4-sulfate + Psychosine

119428. R115363
   Chondroitin + Psychosine sulfate <=> Chondroitin 6-sulfate + Psychosine

119429. R115474
   Estrone + Psychosine sulfate <=> Psychosine + Estrone 3-sulfate

119430. R115539
   Protein tyrosine + Psychosine sulfate <=> Psychosine + Protein tyrosine-O-sulfate

119431. R115624
   Quercetin 3-sulfate + Psychosine sulfate <=> Quercetin 3,4'-bissulfate + Psychosine

119432. R115075
   D-Glucuronate + Quercetin 3,4'-bissulfate <=> Quercetin 3-sulfate + L-Iduronate 2-sulfate

119433. R115073
   D-Glucuronate + Chondroitin 6-sulfate <=> Chondroitin + L-Iduronate 2-sulfate

119434. R115074
   D-Glucuronate + Quercetin 3,3'-bissulfate <=> Quercetin 3-sulfate + L-Iduronate 2-sulfate

119435. R115076
   Quercetin + L-Iduronate 2-sulfate <=> D-Glucuronate + Quercetin 3-sulfate

119436. R115079
   D-Glucuronate + Sulfamate <=> Amine + L-Iduronate 2-sulfate

119437. R115080
   D-Glucuronate + N-Sulfo-D-glucosamine <=> D-Glucosamine + L-Iduronate 2-sulfate

119438. R115081
   D-Glucuronate + Glucotropaeolin <=> Desulfoglucotropeolin + L-Iduronate 2-sulfate

119439. R115083
   D-Glucuronate + Estrone 3-sulfate <=> Estrone + L-Iduronate 2-sulfate

119440. R115084
   D-Glucuronate + Steroid O-sulfate <=> Phenolic steroid + L-Iduronate 2-sulfate

119441. R115160
   Sterol + Steroid O-sulfate <=> Steryl sulfate + Phenolic steroid

119442. R115131
   Sterol + 17beta-Estradiol-3-(beta-D-glucuronide) 17-sulfate <=> Steryl sulfate + Estradiol-17alpha 3-D-glucuronoside

119443. R115132
   Sterol + Glycochenodeoxycholate 7-sulfate <=> Steryl sulfate + Glycochenodeoxycholate

119444. R115135
   Sterol + Glucosinolate <=> Steryl sulfate + desulfo-Glucosinolate

119445. R115265
   Quercetin + Glucosinolate <=> Quercetin 3-sulfate + desulfo-Glucosinolate

119446. R115339
   Chondroitin + Glucosinolate <=> Chondroitin 4-sulfate + desulfo-Glucosinolate

119447. R115340
   Chondroitin + Glucosinolate <=> Chondroitin 6-sulfate + desulfo-Glucosinolate

119448. R115462
   Estrone + Glucosinolate <=> Estrone 3-sulfate + desulfo-Glucosinolate

119449. R115527
   Protein tyrosine + Glucosinolate <=> Protein tyrosine-O-sulfate + desulfo-Glucosinolate

119450. R115600
   Quercetin 3-sulfate + Glucosinolate <=> Quercetin 3,4'-bissulfate + desulfo-Glucosinolate

119451. R115093
   Quercetin 3,4'-bissulfate + L-Iduronate 2-sulfate <=> D-Glucuronate + Quercetin 3,4',7-trissulfate

119452. R115085
   D-Glucuronate + 4-Deoxy-beta-D-gluc-4-enuronosyl-(1,3)-N-acetyl-D-galactosamine 4-sulfate <=> 4-Deoxy-beta-D-gluc-4-enuronosyl-(1,3)-N-acetyl-D-galactosamine + L-Iduronate 2-sulfate

119453. R115090
   D-Glucuronate + 4-Deoxy-beta-D-gluc-4-enuronosyl-(1,3)-N-acetyl-D-galactosamine 6-sulfate <=> 4-Deoxy-beta-D-gluc-4-enuronosyl-(1,3)-N-acetyl-D-galactosamine + L-Iduronate 2-sulfate

119454. R115161
   Sterol + 4-Deoxy-beta-D-gluc-4-enuronosyl-(1,3)-N-acetyl-D-galactosamine 4-sulfate <=> 4-Deoxy-beta-D-gluc-4-enuronosyl-(1,3)-N-acetyl-D-galactosamine + Steryl sulfate

119455. R115166
   Sterol + 4-Deoxy-beta-D-gluc-4-enuronosyl-(1,3)-N-acetyl-D-galactosamine 6-sulfate <=> 4-Deoxy-beta-D-gluc-4-enuronosyl-(1,3)-N-acetyl-D-galactosamine + Steryl sulfate

119456. R115289
   Quercetin + 4-Deoxy-beta-D-gluc-4-enuronosyl-(1,3)-N-acetyl-D-galactosamine 4-sulfate <=> Quercetin 3-sulfate + 4-Deoxy-beta-D-gluc-4-enuronosyl-(1,3)-N-acetyl-D-galactosamine

119457. R115294
   Quercetin + 4-Deoxy-beta-D-gluc-4-enuronosyl-(1,3)-N-acetyl-D-galactosamine 6-sulfate <=> Quercetin 3-sulfate + 4-Deoxy-beta-D-gluc-4-enuronosyl-(1,3)-N-acetyl-D-galactosamine

119458. R115383
   Chondroitin + 4-Deoxy-beta-D-gluc-4-enuronosyl-(1,3)-N-acetyl-D-galactosamine 4-sulfate <=> Chondroitin 4-sulfate + 4-Deoxy-beta-D-gluc-4-enuronosyl-(1,3)-N-acetyl-D-galactosamine

119459. R115384
   Chondroitin + 4-Deoxy-beta-D-gluc-4-enuronosyl-(1,3)-N-acetyl-D-galactosamine 4-sulfate <=> Chondroitin 6-sulfate + 4-Deoxy-beta-D-gluc-4-enuronosyl-(1,3)-N-acetyl-D-galactosamine

119460. R115393
   Chondroitin + 4-Deoxy-beta-D-gluc-4-enuronosyl-(1,3)-N-acetyl-D-galactosamine 6-sulfate <=> Chondroitin 4-sulfate + 4-Deoxy-beta-D-gluc-4-enuronosyl-(1,3)-N-acetyl-D-galactosamine

119461. R115394
   Chondroitin + 4-Deoxy-beta-D-gluc-4-enuronosyl-(1,3)-N-acetyl-D-galactosamine 6-sulfate <=> Chondroitin 6-sulfate + 4-Deoxy-beta-D-gluc-4-enuronosyl-(1,3)-N-acetyl-D-galactosamine

119462. R115483
   4-Deoxy-beta-D-gluc-4-enuronosyl-(1,3)-N-acetyl-D-galactosamine + Estrone 3-sulfate <=> Estrone + 4-Deoxy-beta-D-gluc-4-enuronosyl-(1,3)-N-acetyl-D-galactosamine 4-sulfate

119463. R115548
   Protein tyrosine + 4-Deoxy-beta-D-gluc-4-enuronosyl-(1,3)-N-acetyl-D-galactosamine 4-sulfate <=> 4-Deoxy-beta-D-gluc-4-enuronosyl-(1,3)-N-acetyl-D-galactosamine + Protein tyrosine-O-sulfate

119464. R115488
   4-Deoxy-beta-D-gluc-4-enuronosyl-(1,3)-N-acetyl-D-galactosamine + Estrone 3-sulfate <=> Estrone + 4-Deoxy-beta-D-gluc-4-enuronosyl-(1,3)-N-acetyl-D-galactosamine 6-sulfate

119465. R115553
   Protein tyrosine + 4-Deoxy-beta-D-gluc-4-enuronosyl-(1,3)-N-acetyl-D-galactosamine 6-sulfate <=> 4-Deoxy-beta-D-gluc-4-enuronosyl-(1,3)-N-acetyl-D-galactosamine + Protein tyrosine-O-sulfate

119466. R115639
   Quercetin 3-sulfate + 4-Deoxy-beta-D-gluc-4-enuronosyl-(1,3)-N-acetyl-D-galactosamine 4-sulfate <=> Quercetin 3,4'-bissulfate + 4-Deoxy-beta-D-gluc-4-enuronosyl-(1,3)-N-acetyl-D-galactosamine

119467. R115152
   Sterol + Quercetin 3,4'-bissulfate <=> Quercetin 3-sulfate + Steryl sulfate

119468. R115144
   Sterol + Seminolipid <=> Steryl sulfate + Galactosyl-1-alkyl-2-acylglycerol

119469. R112612
   1-Alkyl-2-acylglycerol + GD1b <=> GD2 + Galactosyl-1-alkyl-2-acylglycerol

119470. R112617
   1-Alkyl-2-acylglycerol + alpha-Kojibiosyldiacylglycerol <=> 1,2-Diacyl-3-beta-D-galactosyl-sn-glycerol + Galactosyl-1-alkyl-2-acylglycerol

119471. R112619
   1-Alkyl-2-acylglycerol + 1-alpha-D-{(1,4)-alpha-D-Glucosyl}(n-1)-alpha-D-glucopyranoside <=> alpha,alpha-Trehalose + Galactosyl-1-alkyl-2-acylglycerol

119472. R112623
   1-Alkyl-2-acylglycerol + Lactulose <=> D-Fructose + Galactosyl-1-alkyl-2-acylglycerol

119473. R112624
   1-Alkyl-2-acylglycerol + Gracillin <=> Yamogenin 3-O-neohesperidoside + Galactosyl-1-alkyl-2-acylglycerol

119474. R112625
   1-Alkyl-2-acylglycerol + Parillin <=> Sarsasapogenin 3-O-4G-rhamnosylsophoroside + Galactosyl-1-alkyl-2-acylglycerol

119475. R112626
   1-Alkyl-2-acylglycerol + Protodioscin <=> 26-Deglucoprotodioscin + Galactosyl-1-alkyl-2-acylglycerol

119476. R108526
   Galactogen + Protodioscin <=> (1->6)-beta-D-Galactosylgalactogen + 26-Deglucoprotodioscin

119477. R109328
   Cellotetraose + 26-Deglucoprotodioscin <=> Polysaccharide + Protodioscin

119478. R109319
   Cellotetraose + Boivinide A <=> Polysaccharide + Thevetin A

119479. R109329
   Cellotetraose + Cyanidin 3-O-(beta-D-xylosyl-(1->2)-beta-D-galactoside) <=> Polysaccharide + Cyanidin 3-O-(6''-glucosyl-2''-xylosylgalactoside)

119480. R109331
   Cellotetraose + 26-Desgluco-avenacoside B <=> Polysaccharide + Avenacoside B

119481. R109337
   Cellotetraose + 1,2-Diacyl-3-beta-D-galactosyl-sn-glycerol <=> Polysaccharide + Digalactosyl-diacylglycerol

119482. R109339
   Cellotetraose + 6-Phospho-beta-D-galactoside <=> Polysaccharide + 6-(D-Glucose-1-phospho)-D-mannosylglycoprotein

119483. R107973
   Stachyose + 6-Phospho-beta-D-galactoside <=> Raffinose + 6-(D-Glucose-1-phospho)-D-mannosylglycoprotein

119484. R108680
   Palatinose + 6-Phospho-beta-D-galactoside <=> D-Fructose + 6-(D-Glucose-1-phospho)-D-mannosylglycoprotein

119485. R110699
   Glucosylated DNA + 6-Phospho-beta-D-galactoside <=> DNA + 6-(D-Glucose-1-phospho)-D-mannosylglycoprotein

119486. R111404
   O-D-Mannosylprotein + 6-Phospho-beta-D-galactoside <=> Tropomyosin + 6-(D-Glucose-1-phospho)-D-mannosylglycoprotein

119487. R127997
   H2O + 6-(D-Glucose-1-phospho)-D-mannosylglycoprotein <=> D-Glucose + 6-Phospho-beta-D-galactoside

119488. R107305
   Geraniol + 6-Phospho-beta-D-galactoside <=> beta-D-Galactoside + Polyprenyl phosphate

119489. R107894
   Linamarin + D-Galactosyl-(1->4)-beta-D-glucosyl-R <=> beta-D-Galactoside + Linustatin

119490. R107903
   Linamarin + alpha-D-Mannosyl-1,3-(R1)-beta-D-mannosyl-R2 <=> beta-D-Galactoside + Linustatin

119491. R108051
   Stachyose + D-Galactosyl-(1->4)-beta-D-glucosyl-R <=> beta-D-Galactoside + Verbascose

119492. R108060
   Stachyose + alpha-D-Mannosyl-1,3-(R1)-beta-D-mannosyl-R2 <=> beta-D-Galactoside + Verbascose

119493. R108485
   Galactogen + D-Galactosyl-(1->4)-beta-D-glucosyl-R <=> beta-D-Galactoside + (1->6)-beta-D-Galactosylgalactogen

119494. R108478
   Galactogen + tRNA(Asp)-O-5''-beta-D-mannosylqueuosine <=> tRNA(Asp)-queuosine + (1->6)-beta-D-Galactosylgalactogen

119495. R107886
   Linamarin + tRNA(Asp)-O-5''-beta-D-mannosylqueuosine <=> tRNA(Asp)-queuosine + Linustatin

119496. R108043
   Stachyose + tRNA(Asp)-O-5''-beta-D-mannosylqueuosine <=> tRNA(Asp)-queuosine + Verbascose

119497. R110243
   2-Acylglycerol + tRNA(Asp)-O-5''-beta-D-mannosylqueuosine <=> tRNA(Asp)-queuosine + 2-Acyl-3-O-(beta-D-galactosyl)-sn-glycerol

119498. R128854
   H2O + tRNA(Asp)-O-5''-beta-D-mannosylqueuosine <=> D-Glucose + tRNA(Asp)-queuosine

119499. R114085
   D-Glucose + Estrone 3-sulfate <=> Estrone + D-Galactose 6-sulfate

119500. R114488
   Choline + Estrone 3-sulfate <=> Estrone + Choline sulfate

119501. R114794
   Phenol + Estrone 3-sulfate <=> Estrone + Aryl sulfate

119502. R115159
   Sterol + Estrone 3-sulfate <=> Estrone + Steryl sulfate

119503. R115145
   Sterol + Chondroitin 4,6-sulfate <=> Chondroitin 6-sulfate + Steryl sulfate

119504. R115146
   Sterol + Chondroitin 4,6-sulfate <=> Chondroitin 4-sulfate + Steryl sulfate

119505. R115149
   Sterol + Chondroitin 4-sulfate <=> Chondroitin + Steryl sulfate

119506. R115150
   Sterol + Chondroitin 6-sulfate <=> Chondroitin + Steryl sulfate

119507. R115151
   Sterol + Quercetin 3,3'-bissulfate <=> Quercetin 3-sulfate + Steryl sulfate

119508. R115153
   Quercetin + Steryl sulfate <=> Sterol + Quercetin 3-sulfate

119509. R115156
   Sterol + Sulfamate <=> Amine + Steryl sulfate

119510. R115157
   Sterol + N-Sulfo-D-glucosamine <=> D-Glucosamine + Steryl sulfate

119511. R115158
   Sterol + Glucotropaeolin <=> Desulfoglucotropeolin + Steryl sulfate

119512. R115162
   Sterol + Cortisol 21-sulfate <=> Cortisol + Steryl sulfate

119513. R115163
   Sterol + Cyclohexylsulfamate <=> Cyclohexylamine + Steryl sulfate

119514. R115164
   Sterol + N,6-O-Disulfo-D-glucosamine <=> N-Sulfo-D-glucosamine + Steryl sulfate

119515. R115167
   Sterol + Protein tyrosine-O-sulfate <=> Protein tyrosine + Steryl sulfate

119516. R115168
   Quercetin 3,3'-bissulfate + Steryl sulfate <=> Sterol + Quercetin 3,3',7-trissulfate

119517. R114879
   Quercetin 3,3'-bissulfate + Glycerone sulfate <=> Glycerone + Quercetin 3,3',7-trissulfate

119518. R114872
   Glycerone + Cortisol 21-sulfate <=> Cortisol + Glycerone sulfate

119519. R114873
   Glycerone + Cyclohexylsulfamate <=> Cyclohexylamine + Glycerone sulfate

119520. R114875
   Glycerone + N,6-O-Disulfo-D-glucosamine <=> N-Sulfo-D-glucosamine + Glycerone sulfate

119521. R114878
   Glycerone + Protein tyrosine-O-sulfate <=> Protein tyrosine + Glycerone sulfate

119522. R114882
   Glycerone + L-Tyrosine methyl ester 4-sulfate <=> Glycerone sulfate + L-Tyrosine methyl ester

119523. R114883
   Glycerone + UDP-N-acetyl-D-galactosamine 4,6-bissulfate <=> Glycerone sulfate + UDP-N-acetyl-D-galactosamine 4-sulfate

119524. R114884
   Glycerone + Glucobrassicin <=> Glycerone sulfate + Indolylmethyl-desulfoglucosinolate

119525. R114811
   Phenol + Glucobrassicin <=> Aryl sulfate + Indolylmethyl-desulfoglucosinolate

119526. R114956
   (S)-Lactate + Glucobrassicin <=> (S)-2-O-Sulfolactate + Indolylmethyl-desulfoglucosinolate

119527. R115027
   Cholesterol + Glucobrassicin <=> Indolylmethyl-desulfoglucosinolate + Cholesterol sulfate

119528. R115097
   D-Glucuronate + Glucobrassicin <=> L-Iduronate 2-sulfate + Indolylmethyl-desulfoglucosinolate

119529. R115173
   Sterol + Glucobrassicin <=> Steryl sulfate + Indolylmethyl-desulfoglucosinolate

119530. R115301
   Quercetin + Glucobrassicin <=> Quercetin 3-sulfate + Indolylmethyl-desulfoglucosinolate

119531. R115407
   Chondroitin + Glucobrassicin <=> Chondroitin 4-sulfate + Indolylmethyl-desulfoglucosinolate

119532. R115408
   Chondroitin + Glucobrassicin <=> Chondroitin 6-sulfate + Indolylmethyl-desulfoglucosinolate

119533. R115495
   Estrone + Glucobrassicin <=> Estrone 3-sulfate + Indolylmethyl-desulfoglucosinolate

119534. R115559
   Protein tyrosine + Glucobrassicin <=> Protein tyrosine-O-sulfate + Indolylmethyl-desulfoglucosinolate

119535. R115661
   Quercetin 3-sulfate + Glucobrassicin <=> Quercetin 3,4'-bissulfate + Indolylmethyl-desulfoglucosinolate

119536. R115169
   Quercetin 3,4'-bissulfate + Steryl sulfate <=> Sterol + Quercetin 3,4',7-trissulfate

119537. R115297
   Quercetin + Quercetin 3,4',7-trissulfate <=> Quercetin 3-sulfate + Quercetin 3,4'-bissulfate

119538. R115282
   Quercetin + Quercetin 3,4'-bissulfate <=> 2 Quercetin 3-sulfate

119539. R115258
   Quercetin + Dopamine 3-O-sulfate <=> Quercetin 3-sulfate + Dopamine

119540. R115325
   Chondroitin + Dopamine 3-O-sulfate <=> Chondroitin 4-sulfate + Dopamine

119541. R115326
   Chondroitin + Dopamine 3-O-sulfate <=> Chondroitin 6-sulfate + Dopamine

119542. R115327
   Chondroitin + Dopamine 4-O-sulfate <=> Chondroitin 4-sulfate + Dopamine

119543. R115328
   Chondroitin + Dopamine 4-O-sulfate <=> Chondroitin 6-sulfate + Dopamine

119544. R115455
   Estrone + Dopamine 3-O-sulfate <=> Estrone 3-sulfate + Dopamine

119545. R115287
   Quercetin + Estrone 3-sulfate <=> Estrone + Quercetin 3-sulfate

119546. R115379
   Chondroitin + Estrone 3-sulfate <=> Estrone + Chondroitin 4-sulfate

119547. R115380
   Chondroitin + Estrone 3-sulfate <=> Estrone + Chondroitin 6-sulfate

119548. R115456
   Estrone 3-sulfate + Dopamine <=> Estrone + Dopamine 4-O-sulfate

119549. R115521
   Protein tyrosine + Dopamine 4-O-sulfate <=> Protein tyrosine-O-sulfate + Dopamine

119550. R114096
   D-Glucose + Protein tyrosine-O-sulfate <=> Protein tyrosine + D-Galactose 6-sulfate

119551. R114179
   UDP-N-acetyl-alpha-D-glucosamine|UDP-N-acetyl-D-glucosamine|UDP-N-acetylglucosamine| + Protein tyrosine-O-sulfate <=> Protein tyrosine + UDP-N-acetyl-D-galactosamine 4-sulfate

119552. R114174
   UDP-N-acetyl-alpha-D-glucosamine|UDP-N-acetyl-D-glucosamine|UDP-N-acetylglucosamine| + Cyclohexylsulfamate <=> Cyclohexylamine + UDP-N-acetyl-D-galactosamine 4-sulfate

119553. R114176
   UDP-N-acetyl-alpha-D-glucosamine|UDP-N-acetyl-D-glucosamine|UDP-N-acetylglucosamine| + N,6-O-Disulfo-D-glucosamine <=> N-Sulfo-D-glucosamine + UDP-N-acetyl-D-galactosamine 4-sulfate

119554. R114185
   UDP-N-acetyl-alpha-D-glucosamine|UDP-N-acetyl-D-glucosamine|UDP-N-acetylglucosamine| + L-Tyrosine methyl ester 4-sulfate <=> L-Tyrosine methyl ester + UDP-N-acetyl-D-galactosamine 4-sulfate

119555. R113950
   3'-Phosphoadenylyl sulfate|3'-Phosphoadenosine5'-phosphosulfate|3'-Phospho-5'-adenylylsulfate|PAPS| + L-Tyrosine methyl ester <=> Adenosine 3',5'-bisphosphate + L-Tyrosine methyl ester 4-sulfate

119556. R114103
   D-Galactose 6-sulfate + L-Tyrosine methyl ester <=> D-Glucose + L-Tyrosine methyl ester 4-sulfate

119557. R114091
   D-Glucose + Cyclohexylsulfamate <=> Cyclohexylamine + D-Galactose 6-sulfate

119558. R113919
   3'-Phosphoadenylyl sulfate|3'-Phosphoadenosine5'-phosphosulfate|3'-Phospho-5'-adenylylsulfate|PAPS| + Cyclohexylamine <=> Adenosine 3',5'-bisphosphate + Cyclohexylsulfamate

119559. R114494
   Choline + Cyclohexylsulfamate <=> Cyclohexylamine + Choline sulfate

119560. R114800
   Phenol + Cyclohexylsulfamate <=> Cyclohexylamine + Aryl sulfate

119561. R114945
   (S)-Lactate + Cyclohexylsulfamate <=> Cyclohexylamine + (S)-2-O-Sulfolactate

119562. R114944
   (S)-Lactate + Cortisol 21-sulfate <=> Cortisol + (S)-2-O-Sulfolactate

119563. R114947
   (S)-Lactate + N,6-O-Disulfo-D-glucosamine <=> N-Sulfo-D-glucosamine + (S)-2-O-Sulfolactate

119564. R114950
   (S)-Lactate + Protein tyrosine-O-sulfate <=> Protein tyrosine + (S)-2-O-Sulfolactate

119565. R114951
   Quercetin 3,3'-bissulfate + (S)-2-O-Sulfolactate <=> (S)-Lactate + Quercetin 3,3',7-trissulfate

119566. R114954
   (S)-Lactate + L-Tyrosine methyl ester 4-sulfate <=> (S)-2-O-Sulfolactate + L-Tyrosine methyl ester

119567. R114955
   (S)-Lactate + UDP-N-acetyl-D-galactosamine 4,6-bissulfate <=> (S)-2-O-Sulfolactate + UDP-N-acetyl-D-galactosamine 4-sulfate

119568. R114957
   (S)-2-O-Sulfolactate + 5alpha-Cyprinol <=> (S)-Lactate + 5beta-Cyprinolsulfate

119569. R114958
   (S)-Lactate + 6-Sulfo-alpha-D-glucosyl-1,6-alpha-D-glucosyl-1,6-alpha-D-glucosyl-1,3-1-O-alkyl-2-O-acylglycerol <=> (S)-2-O-Sulfolactate + alpha-D-Glucosyl-1,6-alpha-D-glucosyl-1,6-alpha-D-glucosyl-1,3-1-O-alkyl-2-O-acylglycerol

119570. R114959
   (S)-Lactate + S-Sulfo-L-cysteine <=> L-Cysteine + (S)-2-O-Sulfolactate

119571. R114960
   (S)-Lactate + Benzenamine sulfate <=> Aniline + (S)-2-O-Sulfolactate

119572. R114962
   (S)-2-O-Sulfolactate + p-Hydroxybenzyldesulphoglucosinolate <=> (S)-Lactate + Sinalbin

119573. R114963
   (S)-Lactate + Prebetanin <=> (S)-2-O-Sulfolactate + Betanin

119574. R114964
   (S)-Lactate + Estradiol-17beta 3-sulfate <=> Estradiol-17beta + (S)-2-O-Sulfolactate

119575. R114965
   (S)-Lactate + 2-Methoxyestrone 3-sulfate <=> (S)-2-O-Sulfolactate + 2-Methoxyestrone

119576. R114966
   (S)-Lactate + 2-Methoxyestradiol-17beta 3-sulfate <=> (S)-2-O-Sulfolactate + 2-Methoxy-17beta-estradiol

119577. R114968
   (S)-Lactate + Glucoiberverin <=> (S)-2-O-Sulfolactate + 3-Methylthiopropyl-desulfoglucosinolate

119578. R114823
   Phenol + Glucoiberverin <=> Aryl sulfate + 3-Methylthiopropyl-desulfoglucosinolate

119579. R114896
   Glycerone + Glucoiberverin <=> Glycerone sulfate + 3-Methylthiopropyl-desulfoglucosinolate

119580. R115039
   Cholesterol + Glucoiberverin <=> 3-Methylthiopropyl-desulfoglucosinolate + Cholesterol sulfate

119581. R115109
   D-Glucuronate + Glucoiberverin <=> L-Iduronate 2-sulfate + 3-Methylthiopropyl-desulfoglucosinolate

119582. R115185
   Sterol + Glucoiberverin <=> Steryl sulfate + 3-Methylthiopropyl-desulfoglucosinolate

119583. R115313
   Quercetin + Glucoiberverin <=> Quercetin 3-sulfate + 3-Methylthiopropyl-desulfoglucosinolate

119584. R115431
   Chondroitin + Glucoiberverin <=> Chondroitin 4-sulfate + 3-Methylthiopropyl-desulfoglucosinolate

119585. R115432
   Chondroitin + Glucoiberverin <=> Chondroitin 6-sulfate + 3-Methylthiopropyl-desulfoglucosinolate

119586. R115507
   Estrone + Glucoiberverin <=> Estrone 3-sulfate + 3-Methylthiopropyl-desulfoglucosinolate

119587. R115572
   Protein tyrosine + Glucoiberverin <=> Protein tyrosine-O-sulfate + 3-Methylthiopropyl-desulfoglucosinolate

119588. R115685
   Quercetin 3-sulfate + Glucoiberverin <=> Quercetin 3,4'-bissulfate + 3-Methylthiopropyl-desulfoglucosinolate

119589. R115369
   Chondroitin + Quercetin 3,4'-bissulfate <=> Quercetin 3-sulfate + Chondroitin 4-sulfate

119590. R115260
   Quercetin + Polyvinyl sulfate <=> Quercetin 3-sulfate + Polyvinyl alcohol

119591. R115261
   Quercetin + 17beta-Estradiol-3-(beta-D-glucuronide) 17-sulfate <=> Quercetin 3-sulfate + Estradiol-17alpha 3-D-glucuronoside

119592. R115244
   Heparin + Estradiol-17alpha 3-D-glucuronoside <=> 17beta-Estradiol-3-(beta-D-glucuronide) 17-sulfate + [Heparan sulfate]-glucosamine

119593. R115331
   Chondroitin + 17beta-Estradiol-3-(beta-D-glucuronide) 17-sulfate <=> Chondroitin 4-sulfate + Estradiol-17alpha 3-D-glucuronoside

119594. R115332
   Chondroitin + 17beta-Estradiol-3-(beta-D-glucuronide) 17-sulfate <=> Chondroitin 6-sulfate + Estradiol-17alpha 3-D-glucuronoside

119595. R115458
   Estrone 3-sulfate + Estradiol-17alpha 3-D-glucuronoside <=> Estrone + 17beta-Estradiol-3-(beta-D-glucuronide) 17-sulfate

119596. R115523
   Protein tyrosine + 17beta-Estradiol-3-(beta-D-glucuronide) 17-sulfate <=> Protein tyrosine-O-sulfate + Estradiol-17alpha 3-D-glucuronoside

119597. R114260
   L-Serine + Protein tyrosine-O-sulfate <=> Protein tyrosine + L-Serine O-sulfate

119598. R114266
   L-Serine + L-Tyrosine methyl ester 4-sulfate <=> L-Serine O-sulfate + L-Tyrosine methyl ester

119599. R114267
   L-Serine + UDP-N-acetyl-D-galactosamine 4,6-bissulfate <=> L-Serine O-sulfate + UDP-N-acetyl-D-galactosamine 4-sulfate

119600. R114270
   L-Serine + 6-Sulfo-alpha-D-glucosyl-1,6-alpha-D-glucosyl-1,6-alpha-D-glucosyl-1,3-1-O-alkyl-2-O-acylglycerol <=> L-Serine O-sulfate + alpha-D-Glucosyl-1,6-alpha-D-glucosyl-1,6-alpha-D-glucosyl-1,3-1-O-alkyl-2-O-acylglycerol

119601. R114271
   L-Serine + S-Sulfo-L-cysteine <=> L-Cysteine + L-Serine O-sulfate

119602. R114274
   L-Serine O-sulfate + p-Hydroxybenzyldesulphoglucosinolate <=> L-Serine + Sinalbin

119603. R114435
   Ascorbate 2-sulfate + p-Hydroxybenzyldesulphoglucosinolate <=> Ascorbate + Sinalbin

119604. R114513
   Choline sulfate + p-Hydroxybenzyldesulphoglucosinolate <=> Choline + Sinalbin

119605. R114483
   Choline + Sulfamate <=> Amine + Choline sulfate

119606. R114790
   Phenol + Sulfamate <=> Amine + Aryl sulfate

119607. R115284
   Quercetin + Sulfamate <=> Quercetin 3-sulfate + Amine

119608. R115262
   Quercetin + Glycochenodeoxycholate 7-sulfate <=> Quercetin 3-sulfate + Glycochenodeoxycholate

119609. R115249
   Heparin + Glycochenodeoxycholate <=> Glycochenodeoxycholate 7-sulfate + [Heparan sulfate]-glucosamine

119610. R115333
   Chondroitin + Glycochenodeoxycholate 7-sulfate <=> Chondroitin 4-sulfate + Glycochenodeoxycholate

119611. R115334
   Chondroitin + Glycochenodeoxycholate 7-sulfate <=> Chondroitin 6-sulfate + Glycochenodeoxycholate

119612. R115459
   Estrone 3-sulfate + Glycochenodeoxycholate <=> Estrone + Glycochenodeoxycholate 7-sulfate

119613. R115524
   Protein tyrosine + Glycochenodeoxycholate 7-sulfate <=> Protein tyrosine-O-sulfate + Glycochenodeoxycholate

119614. R114499
   Choline + Protein tyrosine-O-sulfate <=> Protein tyrosine + Choline sulfate

119615. R114805
   Phenol + Protein tyrosine-O-sulfate <=> Protein tyrosine + Aryl sulfate

119616. R115091
   D-Glucuronate + Protein tyrosine-O-sulfate <=> Protein tyrosine + L-Iduronate 2-sulfate

119617. R115086
   Cortisol + L-Iduronate 2-sulfate <=> D-Glucuronate + Cortisol 21-sulfate

119618. R115087
   D-Glucuronate + Cyclohexylsulfamate <=> Cyclohexylamine + L-Iduronate 2-sulfate

119619. R115088
   D-Glucuronate + N,6-O-Disulfo-D-glucosamine <=> N-Sulfo-D-glucosamine + L-Iduronate 2-sulfate

119620. R115092
   Quercetin 3,3'-bissulfate + L-Iduronate 2-sulfate <=> D-Glucuronate + Quercetin 3,3',7-trissulfate

119621. R115095
   D-Glucuronate + L-Tyrosine methyl ester 4-sulfate <=> L-Iduronate 2-sulfate + L-Tyrosine methyl ester

119622. R115096
   D-Glucuronate + UDP-N-acetyl-D-galactosamine 4,6-bissulfate <=> L-Iduronate 2-sulfate + UDP-N-acetyl-D-galactosamine 4-sulfate

119623. R115098
   L-Iduronate 2-sulfate + 5alpha-Cyprinol <=> D-Glucuronate + 5beta-Cyprinolsulfate

119624. R115099
   D-Glucuronate + 6-Sulfo-alpha-D-glucosyl-1,6-alpha-D-glucosyl-1,6-alpha-D-glucosyl-1,3-1-O-alkyl-2-O-acylglycerol <=> L-Iduronate 2-sulfate + alpha-D-Glucosyl-1,6-alpha-D-glucosyl-1,6-alpha-D-glucosyl-1,3-1-O-alkyl-2-O-acylglycerol

119625. R115100
   D-Glucuronate + S-Sulfo-L-cysteine <=> L-Cysteine + L-Iduronate 2-sulfate

119626. R115101
   D-Glucuronate + Benzenamine sulfate <=> Aniline + L-Iduronate 2-sulfate

119627. R115103
   L-Iduronate 2-sulfate + p-Hydroxybenzyldesulphoglucosinolate <=> D-Glucuronate + Sinalbin

119628. R115104
   D-Glucuronate + Prebetanin <=> L-Iduronate 2-sulfate + Betanin

119629. R115105
   D-Glucuronate + Estradiol-17beta 3-sulfate <=> Estradiol-17beta + L-Iduronate 2-sulfate

119630. R115106
   D-Glucuronate + 2-Methoxyestrone 3-sulfate <=> L-Iduronate 2-sulfate + 2-Methoxyestrone

119631. R115107
   D-Glucuronate + 2-Methoxyestradiol-17beta 3-sulfate <=> L-Iduronate 2-sulfate + 2-Methoxy-17beta-estradiol

119632. R115111
   D-Glucuronate + 5-Methyl-3-isoxazolyl sulfate <=> L-Iduronate 2-sulfate + Hymexazol

119633. R115112
   1-Dodecanol + L-Iduronate 2-sulfate <=> D-Glucuronate + SDS

119634. R115113
   D-Glucuronate + 17beta-Estradiol 3-sulfate-17-(beta-D-glucuronide) <=> L-Iduronate 2-sulfate + 17beta-Estradiol 17-(beta-D-glucuronide)

119635. R115114
   L-Iduronate 2-sulfate + Glycolithocholate <=> D-Glucuronate + Sulfoglycolithocholate

119636. R115115
   D-Glucuronate + [Heparan sulfate]-glucosamine 3-sulfate <=> L-Iduronate 2-sulfate + Heparan sulfate alpha-D-glucosaminide

119637. R115116
   4-Methylumbelliferone + L-Iduronate 2-sulfate <=> D-Glucuronate + 4-Methylumbelliferone sulfate

119638. R115117
   D-Glucuronate + E3040 sulfate <=> L-Iduronate 2-sulfate + E3040

119639. R115118
   L-Iduronate 2-sulfate + Epithienamycin B <=> D-Glucuronate + Epithienamycin E

119640. R115119
   D-Glucuronate + A47934 <=> L-Iduronate 2-sulfate + Desulfo-A47934

119641. R115122
   Desulfo-A47934 <=> Methanol + A47934

119642. R114588
   Methanol + 6-Sulfo-alpha-D-glucosyl-1,6-alpha-D-glucosyl-1,6-alpha-D-glucosyl-1,3-1-O-alkyl-2-O-acylglycerol <=> Monomethyl sulfate + alpha-D-Glucosyl-1,6-alpha-D-glucosyl-1,6-alpha-D-glucosyl-1,3-1-O-alkyl-2-O-acylglycerol

119643. R114589
   Methanol + S-Sulfo-L-cysteine <=> L-Cysteine + Monomethyl sulfate

119644. R114590
   Methanol + Benzenamine sulfate <=> Aniline + Monomethyl sulfate

119645. R114592
   Methanol + Sinalbin <=> Monomethyl sulfate + p-Hydroxybenzyldesulphoglucosinolate

119646. R114817
   Phenol + Sinalbin <=> Aryl sulfate + p-Hydroxybenzyldesulphoglucosinolate

119647. R114890
   Glycerone + Sinalbin <=> Glycerone sulfate + p-Hydroxybenzyldesulphoglucosinolate

119648. R115033
   p-Hydroxybenzyldesulphoglucosinolate + Cholesterol sulfate <=> Cholesterol + Sinalbin

119649. R115025
   L-Tyrosine methyl ester + Cholesterol sulfate <=> Cholesterol + L-Tyrosine methyl ester 4-sulfate

119650. R115026
   Cholesterol + UDP-N-acetyl-D-galactosamine 4,6-bissulfate <=> UDP-N-acetyl-D-galactosamine 4-sulfate + Cholesterol sulfate

119651. R115028
   5alpha-Cyprinol + Cholesterol sulfate <=> Cholesterol + 5beta-Cyprinolsulfate

119652. R115029
   Cholesterol + 6-Sulfo-alpha-D-glucosyl-1,6-alpha-D-glucosyl-1,6-alpha-D-glucosyl-1,3-1-O-alkyl-2-O-acylglycerol <=> alpha-D-Glucosyl-1,6-alpha-D-glucosyl-1,6-alpha-D-glucosyl-1,3-1-O-alkyl-2-O-acylglycerol + Cholesterol sulfate

119653. R115030
   Cholesterol + S-Sulfo-L-cysteine <=> L-Cysteine + Cholesterol sulfate

119654. R115031
   Cholesterol + Benzenamine sulfate <=> Aniline + Cholesterol sulfate

119655. R115034
   Betanin + Cholesterol sulfate <=> Cholesterol + Prebetanin

119656. R115035
   Cholesterol + Estradiol-17beta 3-sulfate <=> Estradiol-17beta + Cholesterol sulfate

119657. R115036
   2-Methoxyestrone + Cholesterol sulfate <=> Cholesterol + 2-Methoxyestrone 3-sulfate

119658. R115037
   2-Methoxy-17beta-estradiol + Cholesterol sulfate <=> Cholesterol + 2-Methoxyestradiol-17beta 3-sulfate

119659. R115041
   Cholesterol + 5-Methyl-3-isoxazolyl sulfate <=> Hymexazol + Cholesterol sulfate

119660. R115042
   1-Dodecanol + Cholesterol sulfate <=> Cholesterol + SDS

119661. R115043
   Cholesterol + 17beta-Estradiol 3-sulfate-17-(beta-D-glucuronide) <=> 17beta-Estradiol 17-(beta-D-glucuronide) + Cholesterol sulfate

119662. R115044
   Glycolithocholate + Cholesterol sulfate <=> Cholesterol + Sulfoglycolithocholate

119663. R115045
   Cholesterol + [Heparan sulfate]-glucosamine 3-sulfate <=> Heparan sulfate alpha-D-glucosaminide + Cholesterol sulfate

119664. R115046
   4-Methylumbelliferone + Cholesterol sulfate <=> Cholesterol + 4-Methylumbelliferone sulfate

119665. R115047
   Cholesterol + E3040 sulfate <=> E3040 + Cholesterol sulfate

119666. R115048
   Epithienamycin B + Cholesterol sulfate <=> Cholesterol + Epithienamycin E

119667. R117023
   Adenosine 2',5'-bisphosphate + Cholesterol sulfate <=> Cholesterol + 2'-Phosphoadenylylsulfate

119668. R117660
   Cholesterol sulfate + 2-Hydroxyamino-1-methyl-6-phenylimidazo[4,5-b]pyridine <=> Cholesterol + N-Sulfonyloxy-PhIP

119669. R115584
   Quercetin 3-sulfate + 2-Hydroxyamino-1-methyl-6-phenylimidazo[4,5-b]pyridine <=> Quercetin + N-Sulfonyloxy-PhIP

119670. R115709
   Chondroitin 4-sulfate + 2-Hydroxyamino-1-methyl-6-phenylimidazo[4,5-b]pyridine <=> Chondroitin + N-Sulfonyloxy-PhIP

119671. R115770
   Chondroitin 6-sulfate + 2-Hydroxyamino-1-methyl-6-phenylimidazo[4,5-b]pyridine <=> Chondroitin + N-Sulfonyloxy-PhIP

119672. R115889
   Aryl sulfate + 2-Hydroxyamino-1-methyl-6-phenylimidazo[4,5-b]pyridine <=> Phenol + N-Sulfonyloxy-PhIP

119673. R114791
   Phenol + N-Sulfo-D-glucosamine <=> D-Glucosamine + Aryl sulfate

119674. R114484
   Choline + N-Sulfo-D-glucosamine <=> D-Glucosamine + Choline sulfate

119675. R115285
   Quercetin + N-Sulfo-D-glucosamine <=> D-Glucosamine + Quercetin 3-sulfate

119676. R115375
   Chondroitin + N-Sulfo-D-glucosamine <=> D-Glucosamine + Chondroitin 4-sulfate

119677. R115376
   Chondroitin + N-Sulfo-D-glucosamine <=> D-Glucosamine + Chondroitin 6-sulfate

119678. R115480
   Estrone + N-Sulfo-D-glucosamine <=> D-Glucosamine + Estrone 3-sulfate

119679. R115457
   Estrone + Polyvinyl sulfate <=> Polyvinyl alcohol + Estrone 3-sulfate

119680. R115464
   Estrone + 3beta-Hydroxypregn-5-en-20-one sulfate <=> Pregnenolone + Estrone 3-sulfate

119681. R115267
   Quercetin + 3beta-Hydroxypregn-5-en-20-one sulfate <=> Quercetin 3-sulfate + Pregnenolone

119682. R115343
   Chondroitin + 3beta-Hydroxypregn-5-en-20-one sulfate <=> Chondroitin 4-sulfate + Pregnenolone

119683. R115344
   Chondroitin + 3beta-Hydroxypregn-5-en-20-one sulfate <=> Chondroitin 6-sulfate + Pregnenolone

119684. R115529
   Protein tyrosine + 3beta-Hydroxypregn-5-en-20-one sulfate <=> Pregnenolone + Protein tyrosine-O-sulfate

119685. R115604
   Quercetin 3-sulfate + 3beta-Hydroxypregn-5-en-20-one sulfate <=> Quercetin 3,4'-bissulfate + Pregnenolone

119686. R115370
   Chondroitin + Quercetin 3,4'-bissulfate <=> Quercetin 3-sulfate + Chondroitin 6-sulfate

119687. R115273
   Quercetin + Deacetylepithienamycin F <=> Quercetin 3-sulfate + Thienamycin

119688. R115355
   Chondroitin + Deacetylepithienamycin F <=> Chondroitin 4-sulfate + Thienamycin

119689. R115356
   Chondroitin + Deacetylepithienamycin F <=> Chondroitin 6-sulfate + Thienamycin

119690. R115470
   Estrone 3-sulfate + Thienamycin <=> Estrone + Deacetylepithienamycin F

119691. R115535
   Protein tyrosine + Deacetylepithienamycin F <=> Protein tyrosine-O-sulfate + Thienamycin

119692. R115125
   Protein tyrosine <=> Methanol + Protein tyrosine-O-sulfate

119693. R114593
   Methanol + Prebetanin <=> Monomethyl sulfate + Betanin

119694. R114594
   Methanol + Estradiol-17beta 3-sulfate <=> Estradiol-17beta + Monomethyl sulfate

119695. R114595
   Methanol + 2-Methoxyestrone 3-sulfate <=> Monomethyl sulfate + 2-Methoxyestrone

119696. R114596
   Methanol + 2-Methoxyestradiol-17beta 3-sulfate <=> Monomethyl sulfate + 2-Methoxy-17beta-estradiol

119697. R114600
   Methanol + 5-Methyl-3-isoxazolyl sulfate <=> Monomethyl sulfate + Hymexazol

119698. R114601
   Methanol + SDS <=> 1-Dodecanol + Monomethyl sulfate

119699. R113944
   3'-Phosphoadenylyl sulfate|3'-Phosphoadenosine5'-phosphosulfate|3'-Phospho-5'-adenylylsulfate|PAPS| + 1-Dodecanol <=> Adenosine 3',5'-bisphosphate + SDS

119700. R106491
   3'-AMP + D-glycero-beta-D-manno-Heptose 1,7-bisphosphate <=> Adenosine 3',5'-bisphosphate + D-glycero-beta-D-manno-Heptose 7-phosphate

119701. R106494
   3'-AMP + Nicotinic acid adenine dinucleotide phosphate <=> Adenosine 3',5'-bisphosphate + Deamino-NAD+

119702. R113883
   3'-Phosphoadenylyl sulfate|3'-Phosphoadenosine5'-phosphosulfate|3'-Phospho-5'-adenylylsulfate|PAPS| + Glycolithocholate <=> Adenosine 3',5'-bisphosphate + Sulfoglycolithocholate

119703. R113900
   3'-Phosphoadenylyl sulfate|3'-Phosphoadenosine5'-phosphosulfate|3'-Phospho-5'-adenylylsulfate|PAPS| + Galactosyl-1-alkyl-2-acylglycerol <=> Adenosine 3',5'-bisphosphate + Seminolipid

119704. R115123
   Galactosyl-1-alkyl-2-acylglycerol <=> Methanol + Seminolipid

119705. R114602
   Methanol + 17beta-Estradiol 3-sulfate-17-(beta-D-glucuronide) <=> Monomethyl sulfate + 17beta-Estradiol 17-(beta-D-glucuronide)

119706. R114603
   Methanol + Sulfoglycolithocholate <=> Monomethyl sulfate + Glycolithocholate

119707. R114039
   AMP + Sulfoglycolithocholate <=> Adenylyl sulfate + Glycolithocholate

119708. R114122
   D-Galactose 6-sulfate + Glycolithocholate <=> D-Glucose + Sulfoglycolithocholate

119709. R114107
   D-Glucose + 6-Sulfo-alpha-D-glucosyl-1,6-alpha-D-glucosyl-1,6-alpha-D-glucosyl-1,3-1-O-alkyl-2-O-acylglycerol <=> D-Galactose 6-sulfate + alpha-D-Glucosyl-1,6-alpha-D-glucosyl-1,6-alpha-D-glucosyl-1,3-1-O-alkyl-2-O-acylglycerol

119710. R114189
   UDP-N-acetyl-alpha-D-glucosamine|UDP-N-acetyl-D-glucosamine|UDP-N-acetylglucosamine| + 6-Sulfo-alpha-D-glucosyl-1,6-alpha-D-glucosyl-1,6-alpha-D-glucosyl-1,3-1-O-alkyl-2-O-acylglycerol <=> UDP-N-acetyl-D-galactosamine 4-sulfate + alpha-D-Glucosyl-1,6-alpha-D-glucosyl-1,6-alpha-D-glucosyl-1,3-1-O-alkyl-2-O-acylglycerol

119711. R114186
   UDP-N-acetyl-alpha-D-glucosamine|UDP-N-acetyl-D-glucosamine|UDP-N-acetylglucosamine| + UDP-N-acetyl-D-galactosamine 4,6-bissulfate <=> 2 UDP-N-acetyl-D-galactosamine 4-sulfate

119712. R114190
   UDP-N-acetyl-alpha-D-glucosamine|UDP-N-acetyl-D-glucosamine|UDP-N-acetylglucosamine| + S-Sulfo-L-cysteine <=> L-Cysteine + UDP-N-acetyl-D-galactosamine 4-sulfate

119713. R114194
   UDP-N-acetyl-alpha-D-glucosamine|UDP-N-acetyl-D-glucosamine|UDP-N-acetylglucosamine| + Prebetanin <=> UDP-N-acetyl-D-galactosamine 4-sulfate + Betanin

119714. R114195
   Estradiol-17beta + UDP-N-acetyl-D-galactosamine 4-sulfate <=> UDP-N-acetyl-alpha-D-glucosamine|UDP-N-acetyl-D-glucosamine|UDP-N-acetylglucosamine| + Estradiol-17beta 3-sulfate

119715. R113765
   UDP-N-acetyl-alpha-D-glucosamine|UDP-N-acetyl-D-glucosamine|UDP-N-acetylglucosamine| + dIDP <=> 2'-Deoxyinosine 5'-phosphate + UDP-N-acetyl-alpha-D-glucosamine 3'-phosphate

119716. R113766
   UDP-N-acetyl-alpha-D-glucosamine|UDP-N-acetyl-D-glucosamine|UDP-N-acetylglucosamine| + 5-Methyldeoxycytidine diphosphate <=> Deoxy-5-methylcytidylate + UDP-N-acetyl-alpha-D-glucosamine 3'-phosphate

119717. R113767
   UDP-N-acetyl-alpha-D-glucosamine|UDP-N-acetyl-D-glucosamine|UDP-N-acetylglucosamine| + 2-Methyl-4-amino-5-hydroxymethylpyrimidine diphosphate <=> 4-Amino-2-methyl-5-phosphomethylpyrimidine + UDP-N-acetyl-alpha-D-glucosamine 3'-phosphate

119718. R113770
   UDP-N-acetyl-alpha-D-glucosamine|UDP-N-acetyl-D-glucosamine|UDP-N-acetylglucosamine| + 2'-Deoxy-5-hydroxymethylcytidine-5'-diphosphate <=> 5-Hydroxymethyldeoxycytidylate + UDP-N-acetyl-alpha-D-glucosamine 3'-phosphate

119719. R113771
   UDP-N-acetyl-alpha-D-glucosamine|UDP-N-acetyl-D-glucosamine|UDP-N-acetylglucosamine| + 2'-Deoxy-5-hydroxymethylcytidine-5'-triphosphate <=> 2'-Deoxy-5-hydroxymethylcytidine-5'-diphosphate + UDP-N-acetyl-alpha-D-glucosamine 3'-phosphate

119720. R127505
   Orthophosphate + UDP-N-acetyl-alpha-D-glucosamine|UDP-N-acetyl-D-glucosamine|UDP-N-acetylglucosamine| <=> H2O + UDP-N-acetyl-alpha-D-glucosamine 3'-phosphate

119721. R100363
   Sphinganine 1-phosphate + 5-Hydroxymethyldeoxycytidylate <=> Sphinganine + 2'-Deoxy-5-hydroxymethylcytidine-5'-diphosphate

119722. R96942
   Sphinganine + Kanosamine 6-phosphate <=> Sphinganine 1-phosphate + Kanosamine

119723. R100352
   Sphinganine 1-phosphate + Geraniol <=> Sphinganine + Polyprenyl phosphate

119724. R100370
   Sphinganine 1-phosphate + Tricalcium phosphate <=> Orthophosphate + Diphosphate + Sphinganine

119725. R128817
   H2O + D-Glucosyldihydrosphingosine <=> D-Glucose + Sphinganine

119726. R114108
   D-Glucose + S-Sulfo-L-cysteine <=> L-Cysteine + D-Galactose 6-sulfate

119727. R114112
   D-Galactose 6-sulfate + Betanin <=> D-Glucose + Prebetanin

119728. R114113
   D-Glucose + Estradiol-17beta 3-sulfate <=> Estradiol-17beta + D-Galactose 6-sulfate

119729. R43829
   Estradiol-17beta + GDP-D-mannuronate <=> GDP + 17beta-Estradiol 17-(beta-D-glucuronide)

119730. R113960
   3'-Phosphoadenylyl sulfate|3'-Phosphoadenosine5'-phosphosulfate|3'-Phospho-5'-adenylylsulfate|PAPS| + 17beta-Estradiol 17-(beta-D-glucuronide) <=> Adenosine 3',5'-bisphosphate + 17beta-Estradiol 3-sulfate-17-(beta-D-glucuronide)

119731. R113906
   3'-Phosphoadenylyl sulfate|3'-Phosphoadenosine5'-phosphosulfate|3'-Phospho-5'-adenylylsulfate|PAPS| + L-Cysteine <=> Adenosine 3',5'-bisphosphate + S-Sulfo-L-cysteine

119732. R114432
   Ascorbate + S-Sulfo-L-cysteine <=> L-Cysteine + Ascorbate 2-sulfate